Lreu_ra_me (Lactobacillus_reuteri_MM41A_GEM): oleate biosynthesis IV (anaerobic)
Organism: Limosilactobacillus reuteri
3 reactions and 1 gene.

1. (7Z)-3-oxo-hexadec-7-enoyl-[acp] reductase
   7Z-3-oxo-hexadec-7-enoyl-ACPs + NADPH + H+ => 3R-7Z-3-hydroxy-hexadec-7-enoyl-ACPs + NADP+  (unknownCompartment1)
   Genes: MBLCLPDI_01084

2. (9Z)-3-oxo-octadec-9-enoyl-[acp] reductase
   9Z-3-oxo-octadec-9-enoyl-ACPs + NADPH + H+ => 3R-9Z-3-hydroxy-octadec-9-enoyl-ACPs + NADP+  (unknownCompartment1)
   Genes: MBLCLPDI_01084

3. (5Z)-3-oxo-tetradec-5-enoyl-[acyl-carrier-protein] reductase
   5Z-3-oxo-tetradec-5-enoyl-ACPs + NADPH + H+ => 3R-5Z-3-hydroxy-tetradec-5-enoyl-ACPs + NADP+  (unknownCompartment1)
   Genes: MBLCLPDI_01084